One subsystem of AGORA2 Clostridium botulinum F str 230613, a genome-scale metabolic model of Clostridium botulinum F str 230613, version 2.01: 13 reactions and 12 genes.

reaction | equation | compartment | EC | gene rule | PMID
aconitase (half-reaction A, Citrate hydro-lyase) | Citrate <-> cis-Aconitate + H2O | cytosol | 4.2.1.3 | g.3249.peg.3214 | -
aconitase (half-reaction B, Isocitrate hydro-lyase) | cis-Aconitate + H2O <-> Isocitrate | cytosol | 4.2.1.3 | g.3249.peg.3214 | -
isocitrate dehydrogenase NAD | Isocitrate + NAD+ <-> 2-Oxoglutarate + CO2 + NADH | cytosol | 1.1.1.41 | 758678.3.456_8.peg | -
2-oxoglutarate dehydrogenase | 2-Oxoglutarate + H+ + Thiamine diphosphate -> 3-Carboxy-1-hydroxypropyl-ThPP + CO2 | cytosol | 1.2.4.2 | 758678.3.1727_13.peg or 758678.3.1728_13.peg | -
3-Carboxy-1-hydroxypropyl-ThPP:lipoamide | 3-Carboxy-1-hydroxypropyl-ThPP + lipoamide <-> S-Succinyldihydrolipoamide + Thiamine diphosphate | cytosol | 1.2.4.2 | 758678.3.1727_13.peg or 758678.3.1728_13.peg | -
fumarate reductase | 2-Demethylmenaquinol 8 + Fumarate -> 2-Demethylmenaquinone 8 + Succinate | cytosol | 1.3.99.1 | - | -
fumarate reductase | Fumarate + Ubiquinol-8 -> Ubiquinone-8 + Succinate | cytosol | 1.3.99.1 | - | -
Malate Dehydrogenase | L-malate + NAD+ <-> H+ + NADH + Oxaloacetate | cytosol | 1.1.1.299, 1.1.1.37 | 758678.3.2742_38.peg | -
ITP oxaloacetate carboxy lyase adding ITP phosphoenolpyruvate forming, irreversible | ITP(3-) + Oxaloacetate -> CO2 + IDP(3-) + Phosphoenolpyruvate | cytosol | - | g.3249.peg.1374 | -
phosphoenolpyruvate carboxykinase | ATP + Oxaloacetate -> ADP + CO2 + Phosphoenolpyruvate | cytosol | 4.1.1.49 | 758678.3.1209_20.peg | -
malic enzyme (NAD) | L-malate + NAD+ -> CO2 + NADH + Pyruvate | cytosol | 1.1.1.38 | g.3249.peg.1432 or g.3249.peg.1741 | -
2-oxoglutarate synthase (irreversible) | CO2 + Reduced ferredoxin + Succinyl-CoA -> 2-Oxoglutarate + CoA + Oxidized ferredoxin + H+ | cytosol | - | 758678.3.peg.3713 or 758678.3.peg.3714 or 758678.3.peg.3715 | -
succinyl-CoA:enzyme N6-(dihydrolipoyl)lysine S-succinyltransferase, irreversible | dihydrolipoamide + Succinyl-CoA -> S-Succinyldihydrolipoamide + CoA | cytosol | - | 758678.3.1727_13.peg or 758678.3.1728_13.peg | -

Subsystem: Citric acid cycle